Pathway: Selenocompound metabolism - Zymomonas mobilis subsp. mobilis NRRL B-12526
KEGG pathway zmr00450
Organism: Zymomonas mobilis subsp. mobilis NRRL B-12526 (Prokaryotes > Bacteria > Alphaproteobacteria > Zymomonas)
Projected from a reference pathway through KEGG orthologs, so not all of it need apply to this organism.
Class: Metabolism > Metabolism of other amino acids

[Reactions]
L-Selenocysteine => L-Alanine + Hydrogen selenide. L-Selenocysteine + Reduced acceptor <=> Hydrogen selenide + L-Alanine + Acceptor (R03599, EC 4.4.1.16). Catalysed by cysteine desulfurase / selenocysteine lyase: sufS (A254_00839).
Selenate => Adenylyl selenate. ATP + Selenate <=> Diphosphate + Adenylyl selenate (R04929, EC 2.7.7.4). Catalysed by sulfate adenylyltransferase subunit 1: cysN (A254_01202); sulfate adenylyltransferase subunit 2: cysD (A254_01201).
L-Selenocystathionine => Selenohomocysteine. L-Selenocystathionine + H2O <=> Selenohomocysteine + Ammonia + Pyruvate (R04941, EC 4.4.1.13). Catalysed by cysteine-S-conjugate beta-lyase: metC (A254_00928).
Selenohomocysteine => L-Selenomethionine. Selenohomocysteine + 5-Methyltetrahydropteroyltri-L-glutamate <=> L-Selenomethionine + Tetrahydropteroyltri-L-glutamate (R09365, EC 2.1.1.13, 2.1.1.14). Catalysed by 5-methyltetrahydrofolate--homocysteine methyltransferase: A254_01420, metH (A254_01421); 5-methyltetrahydropteroyltriglutamate--homocysteine methyltransferase: metE (A254_00317).
L-Selenomethionine => Selenomethionyl-tRNA(Met). ATP + L-Selenomethionine + tRNA(Met) <=> AMP + Diphosphate + Selenomethionyl-tRNA(Met) (R04773, EC 6.1.1.10). Catalysed by methionyl-tRNA synthetase: metG (A254_00234).
Selenite => Hydrogen selenide. Hydrogen selenide + 3 NADP+ + 3 H2O <=> Selenite + 3 NADPH + 5 H+ (R03596, EC 1.8.1.9). Catalysed by thioredoxin reductase (NADPH): trxB (A254_00189).
Methylselenic acid => Methaneselenol. 2 NADPH + 2 H+ + Methylselenic acid <=> 2 NADP+ + 2 H2O + Methaneselenol (R09372, EC 1.8.1.9). Catalysed by thioredoxin reductase (NADPH): trxB.
